Nucleotides in Nocardioides sp. T5
Subsystem of Nocardioides sp. T5 (Dengtongchu/Genome-metabolic-model), a genome-scale metabolic model of Nocardioides sp. T5. It holds 5 reactions and 5 genes.
The model file names no subsystems; reactions are grouped by the subsystem or pathway that their identifiers have in BiGG, VMH, KEGG or MetaCyc, so a group may be only a fragment of its pathway.

1. Adenylate kinase (d form)
   DAMP + DATP ⇌ 2 DADP  (cytosol)
   Genes: XPB95277_1

2. ADPglucose diphosphatase, EC 3.6.1.13, 3.6.1.21, 3.6.1.9
   ADPglucose + H2O → AMP + D-Glucose 1-phosphate + 2 H+  (cytosol)

3. 3'-Phospho-5'-adenylyl sulfate 3'-phosphohydrolase, EC 3.1.3.7
   H2O + 3'-Phosphoadenylyl sulfate → Adenosine 5'-phosphosulfate + Phosphate  (cytosol)
   Genes: XPB93601_1

4. Nucleoside-diphosphatase (dUDP), EC 3.6.1.23
   DUDP + H2O → DUMP + H+ + Phosphate  (cytosol)

5. Sulfate adenylyltransferase, EC 2.7.7.4
   ATP + H+ + Sulfate → Adenosine 5'-phosphosulfate + Diphosphate  (cytosol)
   Genes: XPB93982_1 or (XPB93996_1 and XPB96728_1)